Pseudoflavonifractor capillosus strain ATCC 29799 (cgj-tang/MAMBO_MCMC_run): Nucleotide Salvage Pathway
Organism: Pseudoflavonifractor capillosus ATCC 29799
62 reactions and 40 genes.
The model file names no subsystems; reactions are grouped by the subsystem or pathway that their identifiers have in BiGG, VMH, KEGG or MetaCyc, so a group may be only a fragment of its pathway.

reaction | equation | compartment | EC | gene rule | PMID
ADK1: adenylate kinase | AMP + ATP <-> 2 ADP | cytosol | 2.7.4.3 | 411467.6.peg.2261 [g44] | -
ADK3: adentylate kinase (GTP) | AMP + GTP <-> ADP + GDP | cytosol | 2.7.4.3 | 411467.6.peg.2261 [g44] | -
ADPRDP: ADPribose diphosphatase | ADPribose + H2O -> AMP + 2 H+ + alpha-D-Ribose 5-phosphate | cytosol | 3.6.1.13 | 0000000.0.peg.1974 [g56] | -
CYTK1: cytidylate kinase (CMP) | ATP + CMP <-> ADP + CDP | cytosol | 2.7.4.14, 2.7.4.25 | 0000000.0.peg.1525 [g172] or 0000000.0.peg.3545 [g173] | -
NDPK3: nucleoside-diphosphate kinase (ATP:CDP) | ATP + CDP <-> ADP + CTP | cytosol | 3.6.1.6 | - | -
RNTR3: ribonucleoside-triphosphate reductase (CTP) | CTP + Reduced thioredoxin -> dCTP + H2O + Oxidized thioredoxin | cytosol | 1.17.4.2 | 0000000.0.peg.845 [g510] | -
NDPK7: nucleoside-diphosphate kinase (ATP:dCDP) | ATP + dCDP <-> ADP + dCTP | cytosol | 2.7.4.6 | - | -
CYTK2: cytidylate kinase (dCMP) | ATP + dCMP <-> ADP + dCDP | cytosol | 2.7.4.14 | 0000000.0.peg.1525 [g172] or 0000000.0.peg.3545 [g173] | -
DGK1: deoxyguanylate kinase (dGMP:ATP) | ATP + dGMP <-> ADP + dGDP | cytosol | 1.14.99.25 | 0000000.0.peg.1540 [g188] | -
NDPK5: Nucleoside-diphosphate kinase (ATP:dGDP) | ATP + dGDP <-> ADP + dGTP | cytosol | 2.7.4.6 | - | -
NTPTP1: Nucleoside triphosphate tripolyhydrolase | dGTP + H2O -> Deoxyguanosine + triphosphate(5-) | cytosol | 3.1.5.1 | 0000000.0.peg.1864 [g425] | -
PUNP4: purine-nucleoside phosphorylase (Deoxyguanosine) | Deoxyguanosine + phosphate <-> 2-Deoxy-D-ribose 1-phosphate + Guanine | cytosol | 3.4.2.1 | 0000000.0.peg.1168 [g215] or 0000000.0.peg.2135 [g216] | -
DURIPP: deoxyuridine phosphorylase | Deoxyuridine + phosphate <-> 2-Deoxy-D-ribose 1-phosphate + uracil | cytosol | 2.4.2.1, 2.4.2.2, 2.4.2.3 | 0000000.0.peg.1168 [g215] or 0000000.0.peg.2135 [g216] | -
PUNP2: purine-nucleoside phosphorylase (Deoxyadenosine) | 2-deoxyadenosine + phosphate <-> 2-Deoxy-D-ribose 1-phosphate + Adenine | cytosol | 3.4.2.1 | 0000000.0.peg.1168 [g215] or 0000000.0.peg.2135 [g216] | -
PUNP6: purine-nucleoside phosphorylase (Deoxyinosine) | Deoxyinosine + phosphate <-> 2-Deoxy-D-ribose 1-phosphate + Hypoxanthine | cytosol | 3.4.2.1 | 0000000.0.peg.1168 [g215] or 0000000.0.peg.2135 [g216] | -
HXAND: hypoxanthine dehydrogenase | H2O + Hypoxanthine + NAD+ -> H+ + NADH + Xanthine | cytosol | 1.17.1.4 | 0000000.0.peg.1074 [g336] or (0000000.0.peg.1274 [g337] and 0000000.0.peg.1275 [g338] and 0000000.0.peg.1276 [g339]) or (0000000.0.peg.1789 [g340] and 0000000.0.peg.1790 [g341] and 0000000.0.peg.1791 [g342]) or 0000000.0.peg.3130 [g343] | -
PUNP7: purine-nucleoside phosphorylase (Xanthosine) | phosphate + xanthosine <-> alpha-D-Ribose 1-phosphate + Xanthine | cytosol | 3.4.2.1 | 0000000.0.peg.1168 [g215] or 0000000.0.peg.2135 [g216] | -
PUNP1: purine-nucleoside phosphorylase (Adenosine) | Adenosine + phosphate <-> Adenine + alpha-D-Ribose 1-phosphate | cytosol | 3.4.2.1 | 0000000.0.peg.1168 [g215] or 0000000.0.peg.2135 [g216] | -
PUNP3: purine-nucleoside phosphorylase (Guanosine) | Guanosine + phosphate <-> Guanine + alpha-D-Ribose 1-phosphate | cytosol | 3.4.2.1 | 0000000.0.peg.1168 [g215] or 0000000.0.peg.2135 [g216] | -
GUAD: guanine deaminase | Guanine + H2O + H+ -> Ammonium + Xanthine | cytosol | 3.5.4.3 | 0000000.0.peg.1349 [g319] or 0000000.0.peg.3287 [g320] | -
XPPT: xanthine phosphoribosyltransferase | 5-Phospho-alpha-D-ribose 1-diphosphate + Xanthine -> Diphosphate + Xanthosine 5'-phosphate | cytosol | 2.4.2.22, 2.4.2.8 | 0000000.0.peg.1851 [g589] or 0000000.0.peg.2485 [g321] or 0000000.0.peg.293 [g590] | -
NTD10: 5'-nucleotidase (XMP) | H2O + Xanthosine 5'-phosphate -> phosphate + xanthosine | cytosol | 3.1.3.5 | (0000000.0.peg.1351 [g423] and 0000000.0.peg.453 [g424]) or 0000000.0.peg.2138 [g2] | -
XTSNH: Xanthosine hydrolase | H2O + xanthosine -> D-ribose + Xanthine | cytosol | 3.2.2.8 | 0000000.0.peg.1167 [g47] or (0000000.0.peg.58 [g48] and 0000000.0.peg.59 [g49]) | -
GUAPRT: guanine phosphoribosyltransferase | Guanine + 5-Phospho-alpha-D-ribose 1-diphosphate -> GMP + Diphosphate | cytosol | 2.4.2.8 | 0000000.0.peg.2485 [g321] | -
GK1: guanylate kinase (GMP:ATP) | ATP + GMP <-> ADP + GDP | cytosol | 2.7.4.8 | 0000000.0.peg.1540 [g188] | -
NTD9: 5'-nucleotidase (GMP) | GMP + H2O -> Guanosine + phosphate | cytosol | 3.1.3.5 | (0000000.0.peg.1351 [g423] and 0000000.0.peg.453 [g424]) or 0000000.0.peg.2138 [g2] | -
PUNP5: purine-nucleoside phosphorylase (Inosine) | Inosine + phosphate <-> Hypoxanthine + alpha-D-Ribose 1-phosphate | cytosol | 3.4.2.1 | 0000000.0.peg.1168 [g215] or 0000000.0.peg.2135 [g216] | -
HXPRT: hypoxanthine phosphoribosyltransferase (Hypoxanthine) | Hypoxanthine + 5-Phospho-alpha-D-ribose 1-diphosphate -> IMP + Diphosphate | cytosol | 2.4.2.8 | 0000000.0.peg.2485 [g321] | -
NTD11: 5'-nucleotidase (IMP) | H2O + IMP -> Inosine + phosphate | cytosol | 3.1.3.5 | (0000000.0.peg.1351 [g423] and 0000000.0.peg.453 [g424]) or 0000000.0.peg.2138 [g2] | -
INSH: Inosine hydrolase | H2O + Inosine -> Hypoxanthine + D-ribose | cytosol | 3.2.2.8 | 0000000.0.peg.1167 [g47] or (0000000.0.peg.58 [g48] and 0000000.0.peg.59 [g49]) | -
PYNP2r: pyrimidine-nucleoside phosphorylase (uracil) | phosphate + Uridine <-> alpha-D-Ribose 1-phosphate + uracil | cytosol | 2.4.2.2 | 0000000.0.peg.1166 [g499] or 0000000.0.peg.46 [g500] | -
UPPRT: uracil phosphoribosyltransferase | 5-Phospho-alpha-D-ribose 1-diphosphate + uracil -> Diphosphate + UMP | cytosol | 2.4.2.9 | 0000000.0.peg.2930 [g584] | -
NTD2: 5'-nucleotidase (UMP) | H2O + UMP -> phosphate + Uridine | cytosol | 3.1.3.5 | (0000000.0.peg.1351 [g423] and 0000000.0.peg.453 [g424]) or 0000000.0.peg.2138 [g2] | -
URIK1: uridine kinase (ATP:Uridine) | ATP + Uridine -> ADP + H+ + UMP | cytosol | 2.7.1.48 | 0000000.0.peg.1040 [g170] or 0000000.0.peg.833 [g171] | -
UMPK: UMP kinase | ATP + UMP <-> ADP + UDP | cytosol | 2.7.4.14, 2.7.4.22, 2.7.4.4 | 411467.6.peg.3046 [g583] | -
URIK2: uridine kinase (GTP:Uridine) | GTP + Uridine -> GDP + H+ + UMP | cytosol | 2.7.1.48 | 0000000.0.peg.1040 [g170] or 0000000.0.peg.833 [g171] | -
NDPK1: nucleoside-diphosphate kinase (ATP:GDP) | ATP + GDP <-> ADP + GTP | cytosol | 3.4.13.3 | - | -
NDPK2: nucleoside-diphosphate kinase (ATP:UDP) | ATP + UDP <-> ADP + UTP | cytosol | 3.6.1.6 | - | -
RNTR4: ribonucleoside-triphosphate reductase (UTP) | Reduced thioredoxin + UTP -> dUTP + H2O + Oxidized thioredoxin | cytosol | 1.17.4.2 | 0000000.0.peg.845 [g510] | -
DUTPDP: dUTP diphosphatase | dUTP + H2O -> dUMP + H+ + Diphosphate | cytosol | 3.6.1.-, 3.6.1.23, 3.6.1.9 | 0000000.0.peg.548 [g217] | -
NTD1: 5'-nucleotidase (dUMP) | dUMP + H2O -> Deoxyuridine + phosphate | cytosol | 3.1.3.5 | (0000000.0.peg.1351 [g423] and 0000000.0.peg.453 [g424]) or 0000000.0.peg.2138 [g2] | -
DURIK1: deoxyuridine kinase (ATP:Deoxyuridine) | ATP + Deoxyuridine -> ADP + dUMP + H+ | cytosol | 2.7.1.21 | 0000000.0.peg.436 [g214] | -
TMDS: thymidylate synthase | dUMP + 5,10-Methylenetetrahydrofolate -> 7,8-Dihydrofolate + dTMP | cytosol | 2.1.1.45 | 0000000.0.peg.3304 [g559] | -
DTMPK: dTMP kinase | ATP + dTMP -> ADP + dTDP | cytosol | 1.4.3.3 | 0000000.0.peg.699 [g213] | -
NDPK4: nucleoside-diphosphate kinase (ATP:dTDP) | ATP + dTDP <-> ADP + dTTP | cytosol | 3.6.1.6 | - | -
NTD5: 5'-nucleotidase (dTMP) | dTMP + H2O -> phosphate + Thymidine | cytosol | 3.1.3.5 | (0000000.0.peg.1351 [g423] and 0000000.0.peg.453 [g424]) or 0000000.0.peg.2138 [g2] | -
TMDK1: thymidine kinase (ATP:thymidine) | ATP + Thymidine -> ADP + dTMP + H+ | cytosol | 2.7.1.145, 2.7.1.21 | 0000000.0.peg.436 [g214] | -
NDPK6: Nucleoside-diphosphate kinase (ATP:dUDP) | ATP + dUDP <-> ADP + dUTP | cytosol | 2.7.4.6 | - | -
NDPK8: Nucleoside-diphosphate kinase (ATP:dADP) | ATP + dADP <-> ADP + dATP | cytosol | 2.7.4.6 | - | -
NNATr: nicotinate-nucleotide adenylyltransferase | ATP + H+ + Nicotinate D-ribonucleotide -> Deamino-NAD+ + Diphosphate | cytosol | 2.7.7.18 | 0000000.0.peg.3460 [g419] | -
NTD3: 5'-nucleotidase (dCMP) | dCMP + H2O -> Deoxycytidine + phosphate | cytosol | 3.1.3.5 | (0000000.0.peg.1351 [g423] and 0000000.0.peg.453 [g424]) or 0000000.0.peg.2138 [g2] | -
DCYTD: deoxycytidine deaminase | Deoxycytidine + H2O + H+ -> Deoxyuridine + Ammonium | cytosol | 3.5.4.14 | 0000000.0.peg.1910 [g169] | -
NTD4: 5'-nucleotidase (CMP) | CMP + H2O -> Cytidine + phosphate | cytosol | 3.1.3.5 | (0000000.0.peg.1351 [g423] and 0000000.0.peg.453 [g424]) or 0000000.0.peg.2138 [g2] | -
CYTD: cytidine deaminase | Cytidine + H2O + H+ -> Ammonium + Uridine | cytosol | 3.5.4.5 | 0000000.0.peg.1910 [g169] | -
CYTDK1: ATPcytidine 5-phosphotransferase | ATP + Cytidine -> ADP + CMP + H+ | cytosol | 2.7.1.213, 2.7.1.48 | 0000000.0.peg.1040 [g170] or 0000000.0.peg.833 [g171] | -
CYTDK2: cytidine kinase (GTP) | Cytidine + GTP -> CMP + GDP + H+ | cytosol | 2.7.1.48 | 0000000.0.peg.1040 [g170] or 0000000.0.peg.833 [g171] | -
NTD6: 5'-nucleotidase (dAMP) | dAMP(2-) + H2O -> 2-deoxyadenosine + phosphate | cytosol | 3.1.3.5 | (0000000.0.peg.1351 [g423] and 0000000.0.peg.453 [g424]) or 0000000.0.peg.2138 [g2] | -
NTD7: 5'-nucleotidase (AMP) | AMP + H2O -> Adenosine + phosphate | cytosol | 3.1.3.5 | (0000000.0.peg.1351 [g423] and 0000000.0.peg.453 [g424]) or 0000000.0.peg.2138 [g2] | -
ADNK1: adenosine kinase | Adenosine + ATP -> ADP + AMP + H+ | cytosol | 4.6.1.1 | - | -
NTD8: 5'-nucleotidase (dGMP) | dGMP + H2O -> Deoxyguanosine + phosphate | cytosol | 3.1.3.5 | (0000000.0.peg.1351 [g423] and 0000000.0.peg.453 [g424]) or 0000000.0.peg.2138 [g2] | -
RNTR1: ribonucleoside-triphosphate reductase (ATP) | ATP + Reduced thioredoxin -> dATP + H2O + Oxidized thioredoxin | cytosol | 1.17.4.2 | 0000000.0.peg.845 [g510] | -
RNTR2: ribonucleoside-triphosphate reductase (GTP) | GTP + Reduced thioredoxin -> dGTP + H2O + Oxidized thioredoxin | cytosol | 1.17.4.2 | 0000000.0.peg.845 [g510] | -